One subsystem of EMBL GEMs Pseudomonas stutzeri CGMCC 1 1803, a genome-scale metabolic model of Pseudomonas stutzeri CGMCC 1 1803: 3 reactions and 2 genes.
The model file names no subsystems; reactions are grouped by the subsystem or pathway that their identifiers have in BiGG, VMH, KEGG or MetaCyc, so a group may be only a fragment of its pathway.

1. Glyoxalate carboligase, EC 4.1.1.47
   2 Glyoxylate + H+ => CO2 + 2 Hydroxy 3 oxopropanoate  (cytosol)
   Genes: WP_013982804.1

2. 2 hydroxy 3 oxopropionate reductase  NAD, EC 1.1.1, 1.1.1.60
   (R)-Glycerate + Nicotinamide adenine dinucleotide <=> H+ + Nicotinamide adenine dinucleotide - reduced + 2 Hydroxy 3 oxopropanoate  (cytosol)

3. Maltodextrin glucosidase  dextrin
   2 H2O + Dextrin => 2 D-Glucose  (cytosol)
   Genes: WP_017246165.1

Genes: WP_013982804.1, WP_017246165.1

Subsystem: Carbohydrates and related molecules